One subsystem of Luo2022 - iLJ1162-genome-scale metabolic network Shewanella oneidensis MR-1 (matthew169169/aivc), a genome-scale metabolic model of Shewanella oneidensis MR-1: 3 reactions and 2 genes.
The model file names no subsystems; reactions are grouped by the subsystem or pathway that their identifiers have in BiGG, VMH, KEGG or MetaCyc, so a group may be only a fragment of its pathway.

1. bromoxynil,NADPH:oxygen oxidoreductase, EC 1.14.13.50, 2.7.1.59, 3.2.1.14
   2 NADPH + O2 + 3 H+ + Bromoxynil -> H2O + 2 NADP + HCN + 2,6-Dibromohydroquinone  (cytosol)
   Genes: G_SO_4085 [SO_4085]

2. 4-fluoromuconolactone lactonohydrolase, EC 3.1.1.45
   H2O + 4-Fluoromuconolactone -> 2 H+ + F- + Maleylacetate  (cytosol)
   Genes: G_SO_1006 [SO_1006]

3. 4-fluoromuconolactone lactonohydrolase (reversible), EC 3.1.1.45
   2 H+ + F- + Maleylacetate -> H2O + 4-Fluoromuconolactone  (cytosol)
   Genes: G_SO_1006 [SO_1006]

Genes: G_SO_4085, G_SO_1006

Subsystem: Fluorobenzoate degradation